tarmod2 (hongzhonglu/AlphaGEM): Arachidonic acid metabolism
Organism: Saccharomyces cerevisiae S288C
6 reactions and 1 gene.

1. leukotriene A4 hydrolase, EC 3.3.2.6
   H2O + leukotriene A4 <=> (5S,6S)-di-HETE  (cytosol)
   Genes: Q59NB8
   Evidence: PMID 11601994

2. leukotriene A4 hydrolase, EC 3.3.2.6
   H2O + leukotriene A4 <=> (5S,6S)-di-HETE  (nucleus)
   Genes: Q59NB8
   Evidence: PMID 11601994

3. leukotriene A4 hydrolase, EC 3.3.2.6
   H2O + leukotriene A4 <=> Delta(6)-trans,Delta(8)-cis-leukotriene B4  (cytosol)
   Genes: Q59NB8
   Evidence: PMID 11601994

4. leukotriene A4 hydrolase, EC 3.3.2.6
   H2O + leukotriene A4 <=> Delta(6)-trans,Delta(8)-cis-leukotriene B4  (nucleus)
   Genes: Q59NB8
   Evidence: PMID 11601994

5. leukotriene A4 hydrolase, EC 3.3.2.6
   H2O + leukotriene A4 <=> leukotriene B4  (cytosol)
   Genes: Q59NB8
   Evidence: PMID 11601994
   KEGG R03057; MetaNetX MNXR107919

6. leukotriene A4 hydrolase, EC 3.3.2.6
   H2O + leukotriene A4 <=> leukotriene B4  (nucleus)
   Genes: Q59NB8
   Evidence: PMID 11601994
   KEGG R03057; MetaNetX MNXR107919